Pathway: Biosynthesis of secondary metabolites - Glaciimonas sp. PAMC28666 (part 3 of 3)
KEGG pathway glc01110
Organism: Glaciimonas sp. PAMC28666 (Prokaryotes > Bacteria > Betaproteobacteria > Glaciimonas)
Derived from the reference map by orthology, which does not show that the pathway is active here.

## Further reactions
* N-Acetyl-L-glutamate 5-semialdehyde <=> N-Acetyl-L-glutamate 5-phosphate. N-Acetyl-L-glutamate 5-semialdehyde + Orthophosphate + NADP+ <=> N-Acetyl-L-glutamate 5-phosphate + NADPH + H+ (R03443, EC 1.2.1.38). Catalysed by N-acetyl-gamma-glutamyl-phosphate reductase: JQN73_06695.
* S-Adenosylmethioninamine + Putrescine <=> Spermidine. S-Adenosylmethioninamine + Putrescine <=> 5'-Methylthioadenosine + Spermidine (R01920, EC 2.5.1.16). Catalysed by spermidine synthase: JQN73_08430.
* sn-Glycerol 3-phosphate <=> Glycerone phosphate. sn-Glycerol 3-phosphate + NAD+ <=> Glycerone phosphate + NADH + H+ (R00842, EC 1.1.1.94). Catalysed by glycerol-3-phosphate dehydrogenase (NAD(P)+): JQN73_07115.
* sn-Glycerol 3-phosphate <=> Glycerone phosphate. sn-Glycerol 3-phosphate + NADP+ <=> Glycerone phosphate + NADPH + H+ (R00844, EC 1.1.1.94). Catalysed by glycerol-3-phosphate dehydrogenase (NAD(P)+): JQN73_07115.
* sn-Glycerol 3-phosphate <=> Glycerone phosphate. sn-Glycerol 3-phosphate + FAD <=> Glycerone phosphate + FADH2 (R00848, EC 1.1.5.3). Catalysed by glycerol-3-phosphate dehydrogenase: glpD (JQN73_12035).
* sn-Glycerol 3-phosphate <=> 1-Acyl-sn-glycerol 3-phosphate. Acyl phosphate + sn-Glycerol 3-phosphate <=> 1-Acyl-sn-glycerol 3-phosphate + Orthophosphate (R12241, EC 2.3.1.275). Catalysed by acyl phosphate:glycerol-3-phosphate acyltransferase: plsY (JQN73_13610).
* D-Ribulose 5-phosphate <=> D-Xylulose 5-phosphate (R01529, EC 5.1.3.1). Catalysed by ribulose-phosphate 3-epimerase: rpe (JQN73_11820).
* 2-Polyprenyl-6-methoxyphenol <=> 2-Polyprenyl-6-methoxy-1,4-benzoquinone. 2-Polyprenyl-6-methoxyphenol + Oxygen <=> 2-Polyprenyl-6-methoxy-1,4-benzoquinone + H2O (R08773, EC 1.14.13.-). Catalysed by 2-octaprenyl-6-methoxyphenol hydroxylase: JQN73_13305.
* 2-Polyprenyl-6-methoxy-1,4-benzoquinone <=> 2-Polyprenyl-3-methyl-6-methoxy-1,4-benzoquinone. 2-Polyprenyl-6-methoxy-1,4-benzoquinone + S-Adenosyl-L-methionine <=> 2-Polyprenyl-3-methyl-6-methoxy-1,4-benzoquinone + S-Adenosyl-L-homocysteine (R08774). Catalysed by demethylmenaquinone methyltransferase / 2-methoxy-6-polyprenyl-1,4-benzoquinol methylase: ubiE.
* 2-Polyprenyl-3-methyl-6-methoxy-1,4-benzoquinone <=> 2-Polyprenyl-3-methyl-5-hydroxy-6-methoxy-1,4-benzoquinone. 2-Polyprenyl-3-methyl-6-methoxy-1,4-benzoquinone + Reduced acceptor + Oxygen <=> 2-Polyprenyl-3-methyl-5-hydroxy-6-methoxy-1,4-benzoquinone + Acceptor + H2O (R08775, EC 1.14.13.-). Catalysed by 3-demethoxyubiquinol 3-hydroxylase: coq7.
* D-Fructose 6-phosphate <=> D-Fructose 1,6-bisphosphate. ATP + D-Fructose 6-phosphate <=> ADP + D-Fructose 1,6-bisphosphate (R00756, EC 2.7.1.11). Catalysed by ATP-dependent phosphofructokinase / diphosphate-dependent phosphofructokinase: JQN73_09385.
* D-Fructose 1,6-bisphosphate <=> Glycerone phosphate + D-Glyceraldehyde 3-phosphate (R01068, EC 4.1.2.13). Catalysed by fructose-bisphosphate aldolase, class I: JQN73_21565; fructose-bisphosphate aldolase, class II: JQN73_05775.
* D-Glyceraldehyde 3-phosphate <=> Glycerone phosphate (R01015, EC 5.3.1.1). Catalysed by triosephosphate isomerase (TIM): JQN73_01975.
* D-Glyceraldehyde 3-phosphate <=> 3-Phospho-D-glyceroyl phosphate. D-Glyceraldehyde 3-phosphate + Orthophosphate + NAD+ <=> 3-Phospho-D-glyceroyl phosphate + NADH + H+ (R01061, EC 1.2.1.12). Catalysed by glyceraldehyde 3-phosphate dehydrogenase (phosphorylating): gap (JQN73_14595).
* D-Glyceraldehyde 3-phosphate + D-Fructose 6-phosphate <=> D-Erythrose 4-phosphate + D-Xylulose 5-phosphate. D-Fructose 6-phosphate + D-Glyceraldehyde 3-phosphate <=> D-Erythrose 4-phosphate + D-Xylulose 5-phosphate (R01067, EC 2.2.1.1). Catalysed by transketolase: tkt (JQN73_14585), tkt (JQN73_16380), JQN73_17665, JQN73_17670, tkt (JQN73_21435).
* D-Glyceraldehyde 3-phosphate + Sedoheptulose 7-phosphate <=> D-Xylulose 5-phosphate + D-Ribose 5-phosphate. Sedoheptulose 7-phosphate + D-Glyceraldehyde 3-phosphate <=> D-Ribose 5-phosphate + D-Xylulose 5-phosphate (R01641, EC 2.2.1.1). Catalysed by transketolase: tkt, JQN73_17665, JQN73_17670.
* D-Ribose 5-phosphate <=> 5-Phospho-alpha-D-ribose 1-diphosphate. ATP + D-Ribose 5-phosphate <=> AMP + 5-Phospho-alpha-D-ribose 1-diphosphate (R01049, EC 2.7.6.1). Catalysed by ribose-phosphate pyrophosphokinase: JQN73_11050.
* D-Ribose 5-phosphate <=> D-Ribulose 5-phosphate (R01056, EC 5.3.1.6). Catalysed by ribose 5-phosphate isomerase A: rpiA (JQN73_03835); ribose 5-phosphate isomerase B: rpiB (JQN73_16385).
* D-Glyceraldehyde 3-phosphate + Sedoheptulose 7-phosphate <=> D-Erythrose 4-phosphate + D-Fructose 6-phosphate. Sedoheptulose 7-phosphate + D-Glyceraldehyde 3-phosphate <=> D-Erythrose 4-phosphate + D-Fructose 6-phosphate (R08575, EC 2.2.1.2). Catalysed by transaldolase: tal (JQN73_03275).
* D-Fructose 6-phosphate <=> D-Fructose 1,6-bisphosphate. D-Fructose 1,6-bisphosphate + H2O <=> D-Fructose 6-phosphate + Orthophosphate (R00762, EC 3.1.3.11). Catalysed by fructose-1,6-bisphosphatase I: JQN73_04740.
* D-Fructose 6-phosphate <=> D-Fructose 1,6-bisphosphate. Diphosphate + D-Fructose 6-phosphate <=> Orthophosphate + D-Fructose 1,6-bisphosphate (R00764, EC 2.7.1.90). Catalysed by ATP-dependent phosphofructokinase / diphosphate-dependent phosphofructokinase: JQN73_09385.
* L-2-Aminoadipate <=> 2-Oxoadipate. L-2-Aminoadipate + 2-Oxoglutarate <=> 2-Oxoadipate + L-Glutamate (R01939, EC 2.6.1.39). Catalysed by 2-aminoadipate transaminase: JQN73_18710.
* 2-Oxoadipate <=> Glutaryl-CoA. 2-Oxoadipate + CoA + NAD+ <=> Glutaryl-CoA + CO2 + NADH + H+ (R01933, EC 1.2.1.-). Catalysed by dihydrolipoyl dehydrogenase: lpdA; 2-oxoglutarate dehydrogenase E2 component (dihydrolipoamide succinyltransferase): odhB.
* Glutaryl-CoA <=> Crotonoyl-CoA. Glutaryl-CoA + Electron-transferring flavoprotein <=> Crotonoyl-CoA + Reduced electron-transferring flavoprotein + CO2 (R02488, EC 1.3.8.6). Catalysed by glutaryl-CoA dehydrogenase: JQN73_16715, JQN73_21790.
* Indole <=> L-Tryptophan. L-Serine + Indole <=> L-Tryptophan + H2O (R00674, EC 4.2.1.20). Catalysed by tryptophan synthase alpha chain: JQN73_21245; tryptophan synthase beta chain: trpB.
* S-Adenosyl-L-methionine <=> S-Adenosylmethioninamine. S-Adenosyl-L-methionine + H+ <=> S-Adenosylmethioninamine + CO2 (R00178, EC 4.1.1.50). Catalysed by S-adenosylmethionine decarboxylase: JQN73_07605.
* L-Arginine <=> Agmatine. L-Arginine <=> Agmatine + CO2 (R00566, EC 4.1.1.19). Catalysed by arginine decarboxylase: JQN73_03800.
* Prephenate <=> 3-(4-Hydroxyphenyl)pyruvate. Prephenate + NAD+ <=> 3-(4-Hydroxyphenyl)pyruvate + CO2 + NADH + H+ (R01728, EC 1.3.1.12). Catalysed by prephenate dehydrogenase: JQN73_05495.
* Isocitrate <=> Oxalosuccinate. Isocitrate + NADP+ <=> Oxalosuccinate + NADPH + H+ (R01899, EC 1.1.1.42). Catalysed by isocitrate dehydrogenase: icd (JQN73_14525), JQN73_20300.
* Oxalosuccinate <=> 2-Oxoglutarate. Oxalosuccinate <=> 2-Oxoglutarate + CO2 (R00268, EC 1.1.1.42). Catalysed by isocitrate dehydrogenase: icd, JQN73_20300.
* (S)-Malate <=> Fumarate. (S)-Malate <=> Fumarate + H2O (R01082, EC 4.2.1.2). Catalysed by fumarate hydratase, class I: JQN73_02920; fumarate hydratase, class II: fumC (JQN73_04155).
* D-Glucose 1-phosphate <=> alpha-D-Glucose 6-phosphate (R00959, EC 5.4.2.2). Catalysed by phosphoglucomutase: JQN73_22310; phosphomannomutase / phosphoglucomutase: JQN73_12445.
* alpha-D-Glucose 6-phosphate <=> beta-D-Glucose 6-phosphate (R02739, EC 5.1.3.15, 5.3.1.9). Catalysed by glucose-6-phosphate 1-epimerase: JQN73_07410; glucose-6-phosphate isomerase: pgi (JQN73_02835).
* beta-D-Glucose 6-phosphate <=> D-Glucono-1,5-lactone 6-phosphate. beta-D-Glucose 6-phosphate + NADP+ <=> D-Glucono-1,5-lactone 6-phosphate + NADPH + H+ (R02736, EC 1.1.1.363, 1.1.1.49). Catalysed by glucose-6-phosphate 1-dehydrogenase: zwf (JQN73_02840), zwf (JQN73_02870), zwf (JQN73_21450).
* D-Glucono-1,5-lactone 6-phosphate <=> 6-Phospho-D-gluconate. D-Glucono-1,5-lactone 6-phosphate + H2O <=> 6-Phospho-D-gluconate (R02035, EC 3.1.1.31). Catalysed by 6-phosphogluconolactonase: JQN73_20745.
* 6-Phospho-D-gluconate <=> D-Ribulose 5-phosphate. 6-Phospho-D-gluconate + NADP+ <=> D-Ribulose 5-phosphate + CO2 + NADPH + H+ (R01528, EC 1.1.1.44). Catalysed by 6-phosphogluconate dehydrogenase: gnd (JQN73_21455), gndA (JQN73_21555).
* 6-Phospho-D-gluconate <=> D-Ribulose 5-phosphate. 6-Phospho-D-gluconate + NAD+ <=> D-Ribulose 5-phosphate + CO2 + NADH + H+ (R10221, EC 1.1.1.343). Catalysed by 6-phosphogluconate dehydrogenase: gnd, gndA.
* beta-D-Glucose 6-phosphate <=> D-Glucono-1,5-lactone 6-phosphate. beta-D-Glucose 6-phosphate + NAD+ <=> D-Glucono-1,5-lactone 6-phosphate + NADH + H+ (R10907, EC 1.1.1.363). Catalysed by glucose-6-phosphate 1-dehydrogenase: zwf.
* alpha-D-Glucose 6-phosphate <=> beta-D-Fructose 6-phosphate (R02740, EC 5.3.1.9). Catalysed by glucose-6-phosphate isomerase: pgi.
* alpha-D-Glucose 6-phosphate <=> D-Fructose 6-phosphate (R13199, EC 5.3.1.9). Catalysed by glucose-6-phosphate isomerase: pgi.
* D-Glucose 1-phosphate <=> D-Glucose 6-phosphate (R08639, EC 5.4.2.2). Catalysed by phosphoglucomutase: JQN73_22310; phosphomannomutase / phosphoglucomutase: JQN73_12445.
* D-Glucose 6-phosphate <=> D-Glucose. ATP + D-Glucose <=> ADP + D-Glucose 6-phosphate (R00299, EC 2.7.1.2). Catalysed by glucokinase: JQN73_02865.
* D-Glucose <=> D-Glucono-1,5-lactone. D-Glucose + Quinone <=> D-Glucono-1,5-lactone + Hydroquinone (R00305, EC 1.1.5.9). Catalysed by glucose dehydrogenase: JQN73_08720.
* D-Gluconic acid <=> 6-Phospho-D-gluconate. ATP + D-Gluconic acid <=> ADP + 6-Phospho-D-gluconate (R01737, EC 2.7.1.12). Catalysed by gluconokinase: gntK (JQN73_08675).
* D-Glucose 6-phosphate <=> D-Fructose 6-phosphate (R00771, EC 5.3.1.9). Catalysed by glucose-6-phosphate isomerase: pgi.
* 1D-myo-Inositol 3-phosphate <=> myo-Inositol. 1D-myo-Inositol 3-phosphate + H2O <=> myo-Inositol + Orthophosphate (R01187, EC 3.1.3.25). Catalysed by myo-inositol-1(or 4)-monophosphatase: JQN73_19150.
* myo-Inositol <=> 2,4,6/3,5-Pentahydroxycyclohexanone. myo-Inositol + NAD+ <=> 2,4,6/3,5-Pentahydroxycyclohexanone + NADH + H+ (R01183, EC 1.1.1.18). Catalysed by myo-inositol 2-dehydrogenase / D-chiro-inositol 1-dehydrogenase: JQN73_01405, iolG (JQN73_01410).
* Starch <=> D-Glucose 1-phosphate. Starch + Orthophosphate <=> Amylose + D-Glucose 1-phosphate (R02111, EC 2.4.1.1). Catalysed by 4-alpha-glucanotransferase: malQ (JQN73_04500).
* Starch <=> Maltose + Dextrin. Starch <=> Dextrin + Maltose (R02112, EC 3.2.1.1). Catalysed by maltose alpha-D-glucosyltransferase / alpha-amylase: treS (JQN73_04520).
* Maltodextrin <=> Maltose. Maltodextrin + H2O <=> Maltose (R11262, EC 3.2.1.1). Catalysed by maltose alpha-D-glucosyltransferase / alpha-amylase: treS.
* alpha,alpha-Trehalose <=> D-Glucose. alpha,alpha-Trehalose + H2O <=> 2 D-Glucose (R00010, EC 3.2.1.28). Catalysed by alpha,alpha-trehalase: treF (JQN73_20945).
* L-Homoserine <=> O-Succinyl-L-homoserine. Succinyl-CoA + L-Homoserine <=> CoA + O-Succinyl-L-homoserine (R01777, EC 2.3.1.46). Catalysed by homoserine O-acetyltransferase/O-succinyltransferase: JQN73_07670.
* Succinate <=> Succinyl-CoA. ATP + Succinate + CoA <=> ADP + Orthophosphate + Succinyl-CoA (R00405, EC 6.2.1.5). Catalysed by succinyl-CoA synthetase alpha subunit: sucD (JQN73_11020); succinyl-CoA synthetase beta subunit: sucC (JQN73_11015).
* Succinate <=> Fumarate. Quinone + Succinate <=> Hydroquinone + Fumarate (R02164, EC 1.3.5.1). Catalysed by succinate dehydrogenase flavoprotein subunit: JQN73_19955; succinate dehydrogenase iron-sulfur subunit: JQN73_19960; succinate dehydrogenase cytochrome b subunit: sdhC (JQN73_19945); succinate dehydrogenase membrane anchor subunit: sdhD (JQN73_19950).
* L-Threonine <=> Glycine. L-Threonine <=> Glycine + Acetaldehyde (R00751, EC 4.1.2.48). Catalysed by threonine aldolase: ltaE (JQN73_03270).
* L-Threonine <=> 2-Oxobutanoate. L-Threonine <=> 2-Oxobutanoate + Ammonia (R00996, EC 4.3.1.19). Catalysed by threonine dehydratase: ilvA; L-serine/L-threonine ammonia-lyase: JQN73_09035.
* Fe-coproporphyrin III <=> Coproporphyrin III. Fe-coproporphyrin III + 2 H+ <=> Coproporphyrin III + Fe2+ (R11329, EC 4.99.1.9). Catalysed by protoporphyrin/coproporphyrin ferrochelatase: JQN73_10810.
* Aminofructose 6-phosphate <=> Iminoerythrose 4-phosphate. Aminofructose 6-phosphate + D-Ribose 5-phosphate <=> Iminoerythrose 4-phosphate + Sedoheptulose 7-phosphate (R06590, EC 2.2.1.1). Catalysed by transketolase: tkt, JQN73_17665, JQN73_17670.
* AMP <=> ADP. ATP + AMP <=> 2 ADP (R00127, EC 2.7.4.3). Catalysed by adenylate kinase: adk (JQN73_15345).
* IMP <=> 1-(5'-Phosphoribosyl)-5-formamido-4-imidazolecarboxamide. IMP + H2O <=> 1-(5'-Phosphoribosyl)-5-formamido-4-imidazolecarboxamide (R01127, EC 3.5.4.10). Catalysed by phosphoribosylaminoimidazolecarboxamide formyltransferase / IMP cyclohydrolase: purH (JQN73_06635).
* IMP <=> Xanthosine 5'-phosphate. IMP + NAD+ + H2O <=> Xanthosine 5'-phosphate + NADH + H+ (R01130, EC 1.1.1.205). Catalysed by IMP dehydrogenase: guaB (JQN73_18035).
* Xanthosine 5'-phosphate <=> Xanthosine. Xanthosine 5'-phosphate + H2O <=> Xanthosine + Orthophosphate (R02719, EC 3.1.3.5). Catalysed by 5'-nucleotidase: JQN73_12545; 5'/3'-nucleotidase: surE (JQN73_01525).
* Xanthosine <=> Xanthine. Xanthosine + Orthophosphate <=> Xanthine + alpha-D-Ribose 1-phosphate (R02297, EC 2.4.2.1). Catalysed by purine/pyrimidine-nucleoside phosphorylase: JQN73_14780.
* L-Asparagine <=> L-Aspartate. L-Asparagine + H2O <=> L-Aspartate + Ammonia (R00485, EC 3.5.1.1). Catalysed by L-asparaginase: JQN73_08730; L-asparaginase / beta-aspartyl-peptidase: JQN73_18160.
* Sulfate <=> Adenylyl sulfate. ATP + Sulfate <=> Diphosphate + Adenylyl sulfate (R00529, EC 2.7.7.4). Catalysed by sulfate adenylyltransferase subunit 1: JQN73_13920; sulfate adenylyltransferase subunit 2: cysD (JQN73_13925).
* N-Acetylornithine <=> L-Ornithine. N-Acetylornithine + H2O <=> Acetate + L-Ornithine (R00669, EC 3.5.1.16). Catalysed by acetylornithine deacetylase: argE (JQN73_06835), argE (JQN73_16645).
* Ethanol <=> Acetaldehyde. Ethanol + NADP+ <=> Acetaldehyde + NADPH + H+ (R00746, EC 1.1.1.2). Catalysed by alcohol dehydrogenase (NADP+): JQN73_18565.
* Ethanol <=> Acetaldehyde. Ethanol + NAD+ <=> Acetaldehyde + NADH + H+ (R00754, EC 1.1.1.1). Catalysed by S-(hydroxymethyl)glutathione dehydrogenase / alcohol dehydrogenase: JQN73_10425.
* 5-Phosphoribosylamine <=> 5-Phospho-alpha-D-ribose 1-diphosphate. 5-Phosphoribosylamine + Diphosphate + L-Glutamate <=> L-Glutamine + 5-Phospho-alpha-D-ribose 1-diphosphate + H2O (R01072, EC 2.4.2.14). Catalysed by amidophosphoribosyltransferase: purF (JQN73_21220).
* L-Leucine <=> 4-Methyl-2-oxopentanoate. L-Leucine + 2-Oxoglutarate <=> 4-Methyl-2-oxopentanoate + L-Glutamate (R01090, EC 2.6.1.42). Catalysed by branched-chain amino acid aminotransferase: JQN73_05790.
* Butanoyl-CoA <=> Crotonoyl-CoA. Butanoyl-CoA + FAD <=> FADH2 + Crotonoyl-CoA (R01175, EC 1.3.8.1, 1.3.8.7). Catalysed by butyryl-CoA dehydrogenase: JQN73_09725, JQN73_16870; acyl-CoA dehydrogenase: JQN73_04350, JQN73_04415, JQN73_08955, JQN73_16695, JQN73_16820.
* alpha-D-Glucose <=> beta-D-Glucose (R01602, EC 5.1.3.3). Catalysed by aldose 1-epimerase: JQN73_09620, JQN73_22215.
* beta-D-Glucose <=> beta-D-Glucose 6-phosphate. ATP + beta-D-Glucose <=> ADP + beta-D-Glucose 6-phosphate (R01600, EC 2.7.1.2). Catalysed by glucokinase: JQN73_02865.
* beta-D-Glucose <=> beta-D-Glucose 6-phosphate. Polyphosphate + beta-D-Glucose <=> Polyphosphate + beta-D-Glucose 6-phosphate (R02187, EC 2.7.1.63). Catalysed by polyphosphate glucokinase: JQN73_17285.
* Apo-[acyl-carrier protein] <=> Acyl-carrier protein. CoA + Apo-[acyl-carrier protein] <=> Adenosine 3',5'-bisphosphate + Acyl-carrier protein (R01625, EC 2.7.8.7). Catalysed by holo-[acyl-carrier protein] synthase: JQN73_03395.
* alpha-D-Glucose <=> alpha-D-Glucose 6-phosphate. ATP + alpha-D-Glucose <=> ADP + alpha-D-Glucose 6-phosphate (R01786, EC 2.7.1.2). Catalysed by glucokinase: JQN73_02865.
* (S)-3-Hydroxybutanoyl-CoA <=> Acetoacetyl-CoA. (S)-3-Hydroxybutanoyl-CoA + NAD+ <=> Acetoacetyl-CoA + NADH + H+ (R01975, EC 1.1.1.35). Catalysed by 3-hydroxyacyl-CoA dehydrogenase: JQN73_16875.
* alpha-D-Glucose <=> alpha-D-Glucose 6-phosphate. Polyphosphate + alpha-D-Glucose <=> Polyphosphate + alpha-D-Glucose 6-phosphate (R02189, EC 2.7.1.63). Catalysed by polyphosphate glucokinase: JQN73_17285.
* N-Acetylornithine <=> N-Acetyl-L-glutamate 5-semialdehyde. N-Acetylornithine + 2-Oxoglutarate <=> N-Acetyl-L-glutamate 5-semialdehyde + L-Glutamate (R02283, EC 2.6.1.11). Catalysed by acetylornithine/N-succinyldiaminopimelate aminotransferase: JQN73_04630.
* (S)-3-Hydroxybutanoyl-CoA <=> Crotonoyl-CoA. (S)-3-Hydroxybutanoyl-CoA <=> Crotonoyl-CoA + H2O (R03026, EC 4.2.1.150, 4.2.1.17). Catalysed by enoyl-CoA hydratase: JQN73_11845; short-chain-enoyl-CoA hydratase: JQN73_08345, JQN73_16860.
* (S)-2-Methylbutanoyl-CoA <=> 2-Methylbut-2-enoyl-CoA. (S)-2-Methylbutanoyl-CoA + Acceptor <=> 2-Methylbut-2-enoyl-CoA + Reduced acceptor (R03172, EC 1.3.8.1, 1.3.8.7). Catalysed by butyryl-CoA dehydrogenase: JQN73_09725, JQN73_16870; acyl-CoA dehydrogenase: JQN73_04350, JQN73_04415, JQN73_08955, JQN73_16695, JQN73_16820.
* (S,S)-Butane-2,3-diol <=> (S)-Acetoin. (S,S)-Butane-2,3-diol + NAD+ <=> (S)-Acetoin + NADH + H+ (R03707, EC 1.1.1.76). Catalysed by meso-butanediol dehydrogenase / (S,S)-butanediol dehydrogenase / diacetyl reductase: JQN73_16420.
* 5-Phosphoribosylamine <=> 5'-Phosphoribosylglycinamide. ATP + 5-Phosphoribosylamine + Glycine <=> ADP + Orthophosphate + 5'-Phosphoribosylglycinamide (R04144, EC 6.3.4.13). Catalysed by phosphoribosylamine---glycine ligase: purD (JQN73_04800).
* 5'-Phosphoribosylglycinamide <=> 5'-Phosphoribosyl-N-formylglycinamide. 10-Formyltetrahydrofolate + 5'-Phosphoribosylglycinamide <=> Tetrahydrofolate + 5'-Phosphoribosyl-N-formylglycinamide (R04325, EC 2.1.2.2). Catalysed by phosphoribosylglycinamide formyltransferase 1: JQN73_15370.
* 5'-Phosphoribosyl-N-formylglycinamide <=> 2-(Formamido)-N1-(5'-phosphoribosyl)acetamidine. ATP + 5'-Phosphoribosyl-N-formylglycinamide + L-Glutamine + H2O <=> ADP + Orthophosphate + 2-(Formamido)-N1-(5'-phosphoribosyl)acetamidine + L-Glutamate (R04463, EC 6.3.5.3). Catalysed by phosphoribosylformylglycinamidine synthase: purL (JQN73_00060).
* 2-(Formamido)-N1-(5'-phosphoribosyl)acetamidine <=> Aminoimidazole ribotide. ATP + 2-(Formamido)-N1-(5'-phosphoribosyl)acetamidine <=> ADP + Orthophosphate + Aminoimidazole ribotide (R04208, EC 6.3.3.1). Catalysed by phosphoribosylformylglycinamidine cyclo-ligase: purM (JQN73_10870).
* Aminoimidazole ribotide <=> 5-Carboxyamino-1-(5-phospho-D-ribosyl)imidazole. ATP + Aminoimidazole ribotide + HCO3- <=> ADP + Orthophosphate + 5-Carboxyamino-1-(5-phospho-D-ribosyl)imidazole (R07404, EC 6.3.4.18). Catalysed by 5-(carboxyamino)imidazole ribonucleotide synthase: JQN73_05760.
* 5-Carboxyamino-1-(5-phospho-D-ribosyl)imidazole <=> 1-(5-Phospho-D-ribosyl)-5-amino-4-imidazolecarboxylate (R07405, EC 5.4.99.18). Catalysed by 5-(carboxyamino)imidazole ribonucleotide mutase: purE (JQN73_05765).
* 1-(5-Phospho-D-ribosyl)-5-amino-4-imidazolecarboxylate <=> 1-(5'-Phosphoribosyl)-5-amino-4-(N-succinocarboxamide)-imidazole. ATP + 1-(5-Phospho-D-ribosyl)-5-amino-4-imidazolecarboxylate + L-Aspartate <=> ADP + Orthophosphate + 1-(5'-Phosphoribosyl)-5-amino-4-(N-succinocarboxamide)-imidazole (R04591, EC 6.3.2.6). Catalysed by phosphoribosylaminoimidazole-succinocarboxamide synthase: JQN73_05770.
* 1-(5'-Phosphoribosyl)-5-amino-4-(N-succinocarboxamide)-imidazole <=> 1-(5'-Phosphoribosyl)-5-amino-4-imidazolecarboxamide. 1-(5'-Phosphoribosyl)-5-amino-4-(N-succinocarboxamide)-imidazole <=> Fumarate + 1-(5'-Phosphoribosyl)-5-amino-4-imidazolecarboxamide (R04559, EC 4.3.2.2). Catalysed by adenylosuccinate lyase: purB (JQN73_12165).
* 1-(5'-Phosphoribosyl)-5-amino-4-imidazolecarboxamide <=> 1-(5'-Phosphoribosyl)-5-formamido-4-imidazolecarboxamide. 10-Formyltetrahydrofolate + 1-(5'-Phosphoribosyl)-5-amino-4-imidazolecarboxamide <=> Tetrahydrofolate + 1-(5'-Phosphoribosyl)-5-formamido-4-imidazolecarboxamide (R04560, EC 2.1.2.3). Catalysed by phosphoribosylaminoimidazolecarboxamide formyltransferase / IMP cyclohydrolase: purH.
* 5'-Phosphoribosylglycinamide <=> 5'-Phosphoribosyl-N-formylglycinamide. Formate + ATP + 5'-Phosphoribosylglycinamide <=> ADP + Orthophosphate + 5'-Phosphoribosyl-N-formylglycinamide (R06974, EC 6.3.1.21). Catalysed by phosphoribosylglycinamide formyltransferase 2: purT (JQN73_21955).
* (2S,3S)-3-Hydroxy-2-methylbutanoyl-CoA <=> 2-Methylacetoacetyl-CoA. (2S,3S)-3-Hydroxy-2-methylbutanoyl-CoA + NAD+ <=> 2-Methylacetoacetyl-CoA + NADH + H+ (R04203, EC 1.1.1.35). Catalysed by 3-hydroxyacyl-CoA dehydrogenase: JQN73_16875.
* (2S,3S)-3-Hydroxy-2-methylbutanoyl-CoA <=> 2-Methylbut-2-enoyl-CoA. (2S,3S)-3-Hydroxy-2-methylbutanoyl-CoA <=> 2-Methylbut-2-enoyl-CoA + H2O (R04204, EC 4.2.1.17). Catalysed by enoyl-CoA hydratase: JQN73_11845.
* 2-Octaprenyl-6-methoxy-1,4-benzoquinone <=> 2-Octaprenyl-3-methyl-6-methoxy-1,4-benzoquinone. 2-Octaprenyl-6-methoxy-1,4-benzoquinone + S-Adenosyl-L-methionine <=> 2-Octaprenyl-3-methyl-6-methoxy-1,4-benzoquinone + S-Adenosyl-L-homocysteine (R04990). Catalysed by demethylmenaquinone methyltransferase / 2-methoxy-6-polyprenyl-1,4-benzoquinol methylase: ubiE.
* Ethanol <=> Acetaldehyde. Ethanol + 2 Ferricytochrome c <=> 2 Ferrocytochrome c + Acetaldehyde + 2 H+ (R05198, EC 1.1.2.8). Catalysed by alcohol dehydrogenase (cytochrome c): JQN73_10440.
* 2-Octaprenyl-3-methyl-5-hydroxy-6-methoxy-1,4-benzoquinone <=> Ubiquinone-8. 2-Octaprenyl-3-methyl-5-hydroxy-6-methoxy-1,4-benzoquinone + S-Adenosyl-L-methionine <=> Ubiquinone-8 + S-Adenosyl-L-homocysteine (R05614, EC 2.1.1.64). Catalysed by 2-polyprenyl-6-hydroxyphenyl methylase / 3-demethylubiquinone-9 3-methyltransferase: ubiG.
* Ethanol <=> Acetaldehyde. Ethanol + Ubiquinone <=> Acetaldehyde + Ubiquinol (R09479, EC 1.1.5.5). Catalysed by alcohol dehydrogenase (quinone), cytochrome c subunit: JQN73_09550.
* meso-2,3-Butanediol <=> (R)-Acetoin. meso-2,3-Butanediol + NAD+ <=> (R)-Acetoin + NADH + H+ (R10505, EC 1.1.1.-). Catalysed by meso-butanediol dehydrogenase / (S,S)-butanediol dehydrogenase / diacetyl reductase: JQN73_16420.
* UDP-glucose <=> D-Glucose 1-phosphate. UTP + D-Glucose 1-phosphate <=> Diphosphate + UDP-glucose (R00289, EC 2.7.7.9). Catalysed by UTP--glucose-1-phosphate uridylyltransferase: galU (JQN73_00635), galU (JQN73_17870).
* D-Fructose <=> D-Fructose 6-phosphate. ATP + D-Fructose <=> ADP + D-Fructose 6-phosphate (R00760, EC 2.7.1.4). Catalysed by fructokinase: JQN73_13680.
* UDP-glucose <=> alpha,alpha'-Trehalose 6-phosphate. UDP-glucose + alpha-D-Glucose 6-phosphate <=> UDP + alpha,alpha'-Trehalose 6-phosphate (R02737, EC 2.4.1.15). Catalysed by trehalose 6-phosphate synthase: otsA (JQN73_21460).
* alpha,alpha'-Trehalose 6-phosphate <=> alpha,alpha-Trehalose. alpha,alpha'-Trehalose 6-phosphate + H2O <=> alpha,alpha-Trehalose + Orthophosphate (R02778, EC 3.1.3.12). Catalysed by trehalose 6-phosphate phosphatase: otsB (JQN73_21470).
* Prephytoene diphosphate <=> all-trans-Phytoene + Diphosphate (R07270, EC 2.5.1.32). Catalysed by 15-cis-phytoene synthase: hpnD.
* Enzyme N6-(dihydrolipoyl)lysine + NAD+ <=> Enzyme N6-(lipoyl)lysine + NADH + H+ (R07618, EC 1.8.1.4). Catalysed by dihydrolipoyl dehydrogenase: lpdA.

## Other genes on the map
* plsX (JQN73_03495): phosphate acyltransferase PlsX [K03621; EC 2.3.1.274]
* JQN73_19105: L-iditol 2-dehydrogenase [K08261; EC 1.1.99.21, 1.1.99.22]
* JQN73_14965: lysine N(6)-hydroxylase/L-ornithine N(5)-oxygenase family protein [K10531; EC 1.14.13.195, 1.14.13.196]

## Modules complete in this genome
* Valine/isoleucine biosynthesis, pyruvate => valine / 2-oxobutanoate => isoleucine (M00019)
* Shikimate pathway, phosphoenolpyruvate + erythrose-4P => chorismate (M00022)
* Tryptophan biosynthesis, chorismate => tryptophan (M00023)
* Phenylalanine biosynthesis, chorismate => phenylpyruvate => phenylalanine (M00024)
* Riboflavin biosynthesis, plants and bacteria, GTP => riboflavin/FMN/FAD (M00125)
* Histidine biosynthesis, PRPP => histidine (M00026)
* Glyoxylate cycle (M00012)
* Ubiquinone biosynthesis, prokaryotes, chorismate (+ polyprenyl-PP) => ubiquinol (M00117)
* Pantothenate biosynthesis, valine/L-aspartate => pantothenate (M00119)
* Threonine biosynthesis, aspartate => homoserine => threonine (M00018)
* Heme biosynthesis, plants and bacteria, glutamate => heme (M00121)
* Leucine biosynthesis, 2-oxoisovalerate => 2-oxoisocaproate (M00432)
* dTDP-L-Rha biosynthesis, Glc-1P => dTDP-L-Rha (M00793)
